# Cardiolipin Biosynthesis CL(i-12:0/21:0/21:0/23:0) (SMP0253011)

Organism: Homo sapiens
Category: Metabolite Pathway / Metabolic

## Reactions among these elements
1. Dihydroxyacetone phosphate + NADH => Glycerol 3-phosphate + NAD; enzyme: Glycerol-3-phosphate dehydrogenase [NAD(+)], cytoplasmic (GPD1)
2. Isododecanoyl-CoA + Glycerol 3-phosphate => Coenzyme A + LysoPA(i-12:0/0:0); enzyme: Glycerol-3-phosphate acyltransferase (GPAM)

## Proteins
Glycerol-3-phosphate dehydrogenase [NAD(+)], cytoplasmic (GPD1, P21695); 1-Acyl-sn-glycerol-3-phosphate acyltransferase epsilon (AGPAT5, Q9NUQ2); Phosphatidate cytidylyltransferase 2 (CDS2, O95674); CDP-diacylglycerol--glycerol-3-phosphate 3-phosphatidyltransferase, mitochondrial (PGS1, Q32NB8); Phosphatidylglycerophosphatase and protein-tyrosine phosphatase 1 (PTPMT1, Q8WUK0); Cardiolipin synthase (CRLS1, Q9UJA2); Glycerol-3-phosphate acyltransferase

## Genes in the diagram
GPAM

## Metabolites
Coenzyme A; Cytidine monophosphate; Cytidine triphosphate; Dihydroxyacetone phosphate; Glycerol 3-phosphate; Heneicosanoyl-CoA; Hydrogen Ion; Isododecanoyl-CoA; LysoPA(i-12:0/0:0); NAD; NADH; PG(16:0/16:0); Phosphate; Pyrophosphate; Water

## Summary
Cardiolipin (CL) is an important component of the inner mitochondrial membrane where it constitutes about 20% of the total lipid composition. It is essential for the optimal function of numerous enzymes that are involved in mitochondrial energy metabolism (Wikipedia). Cardiolipin biosynthesis occurs mainly in the mitochondria, but there also exists an alternative synthesis route for CDP-diacylglycerol that takes place in the endoplasmic reticulum. This second route may supplement this pathway. All membrane-localized enzymes are coloured dark green in the image. First, dihydroxyacetone phosphate (or glycerone phosphate) from glycolysis is used by the cytosolic enzyme glycerol-3-phosphate dehydrogenase [NAD(+)] to synthesize sn-glycerol 3-phosphate. Second, the mitochondrial outer membrane enzyme glycerol-3-phosphate acyltransferase esterifies an acyl-group to the sn-1 position of sn-glycerol 3-phosphate to form 1-acyl-sn-glycerol 3-phosphate (lysophosphatidic acid or LPA). Third, the enzyme 1-acyl-sn-glycerol-3-phosphate acyltransferase converts LPA into phosphatidic acid (PA or 1,2-diacyl-sn-glycerol 3-phosphate) by esterifying an acyl-group to the sn-2 position of the glycerol backbone. PA is then transferred to the inner mitochondrial membrane to continue cardiolipin synthesis. Fourth, magnesium-dependent phosphatidate cytidylyltransferase catalyzes the conversion of PA into CDP-diacylglycerol. Fifth, CDP-diacylglycerol--glycerol-3-phosphate 3-phosphatidyltransferase synthesizes phosphatidylglycerophosphate (PGP). Sixth, phosphatidylglycerophosphatase and protein-tyrosine phosphatase dephosphorylates PGP to form phosphatidylglycerol (PG). Last, cardiolipin synthase catalyzes the synthesis of cardiolipin by transferring a phosphatidyl group from a second CDP-diacylglycerol to PG. It requires a divalent metal cation cofactor.

## References
PMID 16678169, PMID 21173190, PMID 22409430, PMID 16460752, PMID 24549054, PMID 7772607, PMID 14702039, PMID 17974005